One subsystem of Path2Models BMID000000140886, a genome-scale metabolic model of Salmonella typhimurium (strain D23580): 35 reactions and 64 genes.
The model assigns no subsystems; reactions are grouped by the KEGG pathway of their KEGG reaction, so a group may be only a fragment of its pathway. Arrows are two-way because the pipeline did not curate directions.

- H2O + cis-aconitate(3-) <-> isocitrate(3-) in the intracellular. isocitrate hydro-lyase (cis-aconitate-forming) (EC 4.2.1.3), encoded by STMMW_01641 or STMMW_17071. KEGG R01900.
- isocitrate(3-) <-> succinate(2-) + glyoxylate in the intracellular. isocitrate glyoxylate-lyase (succinate-forming) (EC 4.1.3.1), encoded by STMMW_41331. KEGG R00479.
- H2O + acetyl-CoA(4-) + glyoxylate <-> H(+) + CoA + (S)-malate in the intracellular. acetyl-CoA:glyoxylate C-acetyltransferase (thioester-hydrolysing, carboxymethyl-forming) (EC 2.3.3.9, 4.1.3.2), encoded by STMMW_41321 or MetaCyc_GH9O_5165_MONOMER. KEGG R00472.
- H(+) + NADH(2-) + oxaloacetate <-> NAD(+) + (S)-malate in the intracellular. (S)-malate:NAD+ oxidoreductase (EC 1.1.1.299, 1.1.1.37, 1.1.1.38), encoded by STMMW_33571. KEGG R00342.
- CoA + ATP + (S)-malate <-> (S)-malyl-CoA + ADP + phosphate in the intracellular. (S)-Malate:CoA ligase (ADP-forming) (EC 6.2.1.9), encoded by MetaCyc_GH9O_2790_MONOMER. KEGG R01256.
- acetyl-CoA(4-) + glyoxylate <-> (S)-malyl-CoA in the intracellular. (3S)-3-carboxy-3-hydroxypropanoyl-CoA glyoxylate-lyase (acetyl-CoA-forming) (EC 4.1.3.24), no gene assigned. KEGG R00473.
- H(+) + NADH(2-) + 3-hydroxypyruvate <-> D-glycerate + NAD(+) in the intracellular. D-Glycerate:NAD+ 2-oxidoreductase (EC 1.1.1.26, 1.1.1.29, 1.1.1.79, 1.1.1.81), encoded by STMMW_11431. KEGG R01388.
- H(+) + 3-phospho-D-glycerate + ADP <-> D-glycerate + ATP in the intracellular. ATP:(R)-glycerate 3-phosphotransferase (EC 2.7.1.31), encoded by STMMW_05931 or STMMW_29221 or STMMW_32471 or MetaCyc_GH9O_3032_MONOMER. KEGG R01514.
- H(+) + 3-hydroxypyruvate + NADPH <-> D-glycerate + NADP(+) in the intracellular. D-Glycerate:NADP+ 2-oxidoreductase (EC 1.1.1.79, 1.1.1.81, 1.1.1.92), encoded by STMMW_11431. KEGG R01392.
- H(+) + NADH(2-) + 2-hydroxy-3-oxopropanoate <-> D-glycerate + NAD(+) in the intracellular. (R)-Glycerate:NAD+ oxidoreductase (EC 1.1.1.-, 1.1.1.60), encoded by STMMW_05891 or STMMW_32481 or MetaCyc_GH9O_4044_MONOMER. KEGG R01745.
- H(+) + 2-hydroxy-3-oxopropanoate + NADPH <-> D-glycerate + NADP(+) in the intracellular. (R)-Glycerate:NADP+ oxidoreductase (EC 1.1.1.60), encoded by STMMW_05891 or STMMW_32481 or MetaCyc_GH9O_4044_MONOMER. KEGG R01747.
- H(+) + NADPH + glyoxylate <-> glycolate + NADP(+) in the intracellular. glycolate:NADP+ oxidoreductase (EC 1.1.1.26, 1.1.1.79), encoded by STMMW_11431. KEGG R00465.
- H2O + 2-phosphonatoglycolate(3-) <-> glycolate + phosphate in the intracellular. 2-Phosphoglycolate phosphohydrolase (EC 3.1.3.18), encoded by STMMW_34721 or MetaCyc_GH9O_4322_MONOMER. KEGG R01334.
- hydrogen peroxide + glyoxylate <-> glycolate + dioxygen in the intracellular. Glycolate:oxygen 2-oxidoreductase (EC 1.1.3.-, 1.1.3.15), encoded by STMMW_11431. KEGG R00475.
- H(+) + NADH(2-) + glyoxylate <-> glycolate + NAD(+) in the intracellular. Glycolate:NAD+ oxidoreductase (EC 1.1.1.26, 1.1.1.29, 1.1.1.79), encoded by STMMW_11431. KEGG R00717.
- AH2 + glyoxylate <-> glycolate + an oxidized electron acceptor in the intracellular. glycolate:acceptor 2-oxidoreductase (EC 1.1.99.14), encoded by STMMW_11431 or MetaCyc_GH9O_696_MONOMER. KEGG R00476.
- formate + NAD(+) <-> NADH(2-) + CO(2) in the intracellular. Formate:NAD+ oxidoreductase (EC 1.2.1.2), encoded by STMMW_15631 or STMMW_15641 or STMMW_15651 or STMMW_39991 or STMMW_40001 or STMMW_40011 or STMMW_42361 or MetaCyc_GH9O_3533_MONOMER. KEGG R00519.
- H(+) + 2 glyoxylate <-> CO(2) + 2-hydroxy-3-oxopropanoate in the intracellular. glyoxylate carboxy-lyase (dimerizing; tartronate-semialdehyde-forming) (EC 4.1.1.47), encoded by STMMW_05871 or MetaCyc_GH9O_3039_MONOMER. KEGG R00013.
- 3-hydroxypyruvate <-> 2-hydroxy-3-oxopropanoate in the intracellular. hydroxypyruvate aldose-ketose-isomerase (EC 5.3.1.22), encoded by STMMW_05881 or STMMW_28781 or MetaCyc_GH9O_3038_MONOMER. KEGG R01394.
- glycine + (6S)-5,6,7,8-tetrahydrofolate + NAD(+) <-> NADH(2-) + CO(2) + NH4(+) + (6R)-5,10-methylenetetrahydrofolate in the intracellular. glycine synthase (EC 1.4.4.2, 1.8.1.4, 2.1.2.10), encoded by STMMW_30141 or STMMW_30151 or MetaCyc_GH9O_3794_MONOMER. KEGG R01221.
- (6R)-5,10-methylenetetrahydrofolate + H2O + glycine <-> L-serine + (6S)-5,6,7,8-tetrahydrofolate in the intracellular. 5,10-Methylenetetrahydrofolate:glycine hydroxymethyltransferase (EC 2.1.2.1), encoded by STMMW_25721 or STMMW_30151 or MetaCyc_GH9O_373_MONOMER or MetaCyc_GH9O_2587_MONOMER. KEGG R00945.
- L-serine + glyoxylate <-> glycine + 3-hydroxypyruvate in the intracellular. L-Serine:glyoxylate aminotransferase (EC 2.6.1.45), encoded by STMMW_25721. KEGG R00588.
- H2O + 10-formyltetrahydrofolate(2-) <-> H(+) + formate + (6S)-5,6,7,8-tetrahydrofolate in the intracellular. 10-Formyltetrahydrofolate amidohydrolase (EC 3.5.1.10), encoded by STMMW_17511 or MetaCyc_GH9O_1482_MONOMER. KEGG R00944.
- formate + L-glutamate <-> N-formyl-L-glutamate(2-) + H2O in the intracellular. N-Formyl-L-glutamate amidohydrolase (EC 3.5.1.68), no gene assigned. KEGG R00525.
- H(+) + NADH(2-) + glycolaldehyde <-> ethylene glycol + NAD(+) in the intracellular. 1,2-Ethanediol:NAD+ oxidoreductase (EC 1.1.1.77), encoded by STMMW_29361. KEGG R01781.
- H(+) + L-glutamine zwitterion + ADP + phosphate <-> NH4(+) + ATP + L-glutamate in the intracellular. L-Glutamate:ammonia ligase (ADP-forming) (EC 6.3.1.2), encoded by STMMW_39711 or STMMW_15251 or MetaCyc_GH9O_4960_MONOMER. KEGG R00253.
- 2 H(+) + 2 reduced ferredoxin + 2-oxoglutarate + L-glutamine zwitterion <-> 2 oxidized ferredoxin + 2 L-glutamate in the intracellular. L-glutamate:ferredoxin oxidoreductase (transaminating) (EC 1.4.7.1), encoded by MetaCyc_GH9O_4143_MONOMER or MetaCyc_GH9O_4144_MONOMER. KEGG R00021.
- 2 H2O + dioxygen <-> 2 hydrogen peroxide in the intracellular. hydrogen-peroxide:hydrogen-peroxide oxidoreductase (EC 1.11.1.21, 1.11.1.6), encoded by STMMW_13251 or MetaCyc_GH9O_2019_MONOMER. KEGG R00009.
- 2 H(+) + 3-phospho-D-glycerate + 2-phosphonatoglycolate(3-) <-> D-ribulose 1,5-bisphosphate(4-) + dioxygen in the intracellular. D-Ribulose 1,5-bisphosphate oxygenase (EC 4.1.1.-, 4.1.1.39), encoded by STMMW_39381. KEGG R03140.
- pyruvate + glyoxylate <-> 4-hydroxy-2-oxoglutarate(2-) in the intracellular. 4-hydroxy-2-oxoglutarate glyoxylate-lyase (pyruvate-forming) (EC 4.1.1.3, 4.1.2.14, 4.1.3.16), encoded by STMMW_18651. KEGG R00470.
- H2O + cis-aconitate(3-) <-> citrate in the intracellular. citrate hydro-lyase (cis-aconitate-forming) (EC 4.2.1.3, 4.2.1.4), encoded by STMMW_01641 or STMMW_17071 or MetaCyc_GH9O_196_MONOMER or MetaCyc_GH9O_1536_MONOMER. KEGG R01325.
- H2O + acetyl-CoA(4-) + oxaloacetate <-> H(+) + CoA + citrate in the intracellular. acetyl-CoA:oxaloacetate C-acetyltransferase (thioester-hydrolysing) (EC 2.3.3.1, 2.3.3.3, 4.1.3.7), encoded by STMMW_07871 or STMMW_00601 or STMMW_00611 or STMMW_00621 or STMMW_06861 or STMMW_06871 or STMMW_06881 or STMMW_30801 or MetaCyc_GH9O_2799_MONOMER. KEGG R00351.
- CoA + acetoacetyl-CoA(4-) <-> 2 acetyl-CoA(4-) in the intracellular. Acetyl-CoA:acetyl-CoA C-acetyltransferase (EC 2.3.1.16, 2.3.1.9), encoded by STMMW_29811. KEGG R00238.
- H2O + oxaloacetate <-> L-tartrate in the intracellular. (R,R)-tartrate hydro-lyase (oxaloacetate-forming) (EC 4.2.1.32, 4.2.1.81), encoded by STMMW_33521 or MetaCyc_GH9O_4170_MONOMER or MetaCyc_GH9O_4171_MONOMER. KEGG R00339.
- H2O + crotonoyl-CoA(4-) <-> (R)-3-hydroxybutanoyl-CoA(4-) in the intracellular. (3R)-3-Hydroxybutanoyl-CoA hydro-lyase (EC 1.1.1.36, 4.2.1.55), no gene assigned. KEGG R03027.

Genes: STMMW_01641, STMMW_17071, MetaCyc_GH9O_196_MONOMER, MetaCyc_GH9O_1536_MONOMER, STMMW_07871, STMMW_00601, STMMW_00611, STMMW_00621, STMMW_06861, STMMW_06871, STMMW_06881, STMMW_30801, MetaCyc_GH9O_2799_MONOMER, STMMW_33571, STMMW_29811, STMMW_39711, STMMW_15251, MetaCyc_GH9O_4960_MONOMER, STMMW_05931, STMMW_29221, STMMW_32471, MetaCyc_GH9O_3032_MONOMER, STMMW_25721, STMMW_30151, MetaCyc_GH9O_373_MONOMER, MetaCyc_GH9O_2587_MONOMER, STMMW_11431, STMMW_41321, MetaCyc_GH9O_5165_MONOMER, STMMW_05881, STMMW_28781, MetaCyc_GH9O_3038_MONOMER, STMMW_18651, STMMW_41331, STMMW_17511, MetaCyc_GH9O_1482_MONOMER, STMMW_15631, STMMW_15641, STMMW_15651, STMMW_39991, STMMW_40001, STMMW_40011, STMMW_42361, MetaCyc_GH9O_3533_MONOMER, STMMW_29361, STMMW_05891, STMMW_32481, MetaCyc_GH9O_4044_MONOMER, STMMW_05871, MetaCyc_GH9O_3039_MONOMER, STMMW_33521, MetaCyc_GH9O_4170_MONOMER, MetaCyc_GH9O_4171_MONOMER, STMMW_34721, MetaCyc_GH9O_4322_MONOMER, STMMW_30141, MetaCyc_GH9O_3794_MONOMER, STMMW_13251, MetaCyc_GH9O_2019_MONOMER, STMMW_39381, MetaCyc_GH9O_696_MONOMER, MetaCyc_GH9O_4143_MONOMER, MetaCyc_GH9O_4144_MONOMER, MetaCyc_GH9O_2790_MONOMER

Subsystem: Glyoxylate and dicarboxylate metabolism